Galactose metabolism in Clostridium cellobioparum DSM 1351 = ATCC 15832
Subsystem of AGORA 1.03 Clostridium cellobioparum DSM 1351 = ATCC 15832, a genome-scale metabolic model of Clostridium cellobioparum DSM 1351 = ATCC 15832. It holds 10 reactions and 32 genes.

- Water + Lactose 6-phosphate → 6-Phospho-D-galactose + beta D-glucose in the cytosol. 6-phospho-beta-galactosidase, encoded by g.240320.CDS.5264 or g.240320.CDS.2510.
- 6-Phospho-D-galactose ⇌ D-Tagatose 6-phosphate in the cytosol. galactose-6-phosphate isomerase, encoded by g.240320.CDS.372.
- Galactitol 1-phosphate + Nicotinamide adenine dinucleotide ⇌ proton + Nicotinamide adenine dinucleotide - reduced + D-Tagatose 6-phosphate in the cytosol. Galactitol-1-phosphate dehydrogenase (EC 1.1.1.251, 1.1.1.), encoded by g.240320.CDS.3085 or g.240320.CDS.3085.
- 2-Dehydro-3-deoxy-D-galactonate 6-phosphate ⇌ Glyceraldehyde 3-phosphate + pyruvate in the cytosol. 2-dehydro-3-deoxy-6-phosphogalactonate aldolase (EC 4.1.2.21, 4.1.2.55), encoded by g.240320.CDS.745.
- Water + Lactose → D-Galactose + D-glucose in the cytosol. b-galactosidase (EC 3.2.1.108, 3.2.1.23), encoded by (g.240320.CDS.652 or g.240320.CDS.2976 or g.240320.CDS.1993 or g.240320.CDS.4253 or g.240320.CDS.4565 or g.240320.CDS.2625 or g.240320.CDS.3076 or g.240320.CDS.4733 or g.240320.CDS.2946 or g.240320.CDS.1546 or g.240320.CDS.1309 or g.240320.CDS.1582 or g.240320.CDS.4962 or g.240320.CDS.4553 or g.240320.CDS.4162 or g.240320.CDS.974 or g.240320.CDS.4877 or g.240320.CDS.2710 or g.240320.CDS.410 or g.240320.CDS.2975 or g.240320.CDS.3970 or g.240320.CDS.4549) or (g.240320.CDS.4162 or g.240320.CDS.974 or g.240320.CDS.4877 or g.240320.CDS.2975 or g.240320.CDS.2710 or g.240320.CDS.410 or g.240320.CDS.3970 or g.240320.CDS.4549 or g.240320.CDS.2976 or g.240320.CDS.1993 or g.240320.CDS.652 or g.240320.CDS.2625 or g.240320.CDS.3076 or g.240320.CDS.4253 or g.240320.CDS.4565 or g.240320.CDS.4733 or g.240320.CDS.2946 or g.240320.CDS.1309 or g.240320.CDS.1546 or g.240320.CDS.4962 or g.240320.CDS.1582 or g.240320.CDS.4553).
- ATP + D-Galactose → ADP + (2R,3R,4S,5R,6R)-3,4,5-trihydroxy-6-(hydroxymethyl)oxan-2-yl phosphate + proton in the cytosol. Galactokinase, encoded by g.240320.CDS.84.
- (2R,3R,4S,5R,6R)-3,4,5-trihydroxy-6-(hydroxymethyl)oxan-2-yl phosphate + proton + UTP ⇌ Diphosphate + UDP-D-galactose(2-) in the cytosol. Galactose-1-Phosphate Uridylyltransferase (EC 2.7.7.10, 2.7.7.64), encoded by g.240320.CDS.765.
- UDPglucose ⇌ UDP-D-galactose(2-) in the cytosol. UDPglucose 4-Epimerase (EC 5.1.3.2), encoded by g.240320.CDS.4764 or g.240320.CDS.232.
- (2R,3R,4S,5R,6R)-3,4,5-trihydroxy-6-(hydroxymethyl)oxan-2-yl phosphate + UDPglucose ⇌ D-Glucose 1-phosphate + UDP-D-galactose(2-) in the cytosol. UDPglucose-Hexose-1-Phosphate Uridylyltransferase (EC 2.7.7.12), no gene assigned.
- D-Glucose 1-phosphate + proton + UTP ⇌ Diphosphate + UDPglucose in the cytosol. UTP-Glucose-1-Phosphate Uridylyltransferase, encoded by g.240320.CDS.4001.